A KEGG organism pathway
Organism: Aminobacter sp. Y103A (Prokaryotes > Bacteria > Alphaproteobacteria > Aminobacter)
Derived from the reference map by orthology, which does not show that the pathway is active here.

Reactions
Anthraniloyl-CoA => 2-Methylquinolin-4-ol. Anthraniloyl-CoA + 2 Malonyl-CoA <=> 2-Methylquinolin-4-ol + 3 CO2 + 3 CoA (R12049, EC 2.3.1.-). Catalysed by acyl carrier protein: Amn_19390.
Phosphoenolpyruvate <=> 3-Phosphonopyruvate (R00661, EC 5.4.2.9). Catalysed by phosphoenolpyruvate phosphomutase: Amn_10680.

This pathway is Biosynthesis of various antibiotics - Aminobacter sp. Y103A.
KEGG pathway amis00998
Class: Metabolism > Biosynthesis of other secondary metabolites
